Nicotinate and nicotinamide metabolism in an organism or community that the file does not name
Subsystem of allOutput (diCenzo-GC/Rhizobium_review_article), a genome-scale metabolic model of an organism or community that the file does not name. It holds 7 reactions and 8 genes.
The model file names no subsystems; reactions are grouped by the subsystem or pathway that their identifiers have in BiGG, VMH, KEGG or MetaCyc, so a group may be only a fragment of its pathway.

1. L-aspartate oxidase, EC 1.4.3.16
   O2 + L-Aspartate => H2O2 + H+ + Iminoaspartate  (cytosol)
   Genes: smc02599
   Note: PROTEIN_ASSOCIATION:NadB;KEGG_RID:R00481;PROTEIN_CLASS:1.4.3.16;SUPPORT_LEVEL:Experimental;REFERENCES:This study

2. quinolinate synthase, EC 2.5.1.72
   Glycerone-phosphate + Iminoaspartate => 2 H2O + Phosphate + H+ + Quinolinate  (cytosol)
   Genes: smc02601
   Note: PROTEIN_ASSOCIATION:NadA;KEGG_RID:R04292;PROTEIN_CLASS:2.5.1.72;SUPPORT_LEVEL:Experimental;REFERENCES:This study

3. Nicotinate-nucleotide pyrophosphorylase, EC 2.4.2.19
   2 H+ + PRPP + Quinolinate => CO2 + PPi + Nicotinate ribonucleotide  (cytosol)
   Genes: smc02598
   Note: PROTEIN_ASSOCIATION:NadC;KEGG_RID:R03348;PROTEIN_CLASS:2.4.2.19;SUPPORT_LEVEL:Experimental;REFERENCES:This study

4. Nicotinate-nucleotide adenylyltransferase, EC 2.7.7.1, 2.7.7.18
   ATP + Nicotinate ribonucleotide <=> PPi + Deamido-NAD  (cytosol)
   Genes: smc03778
   Note: PROTEIN_ASSOCIATION:NadD;KEGG_RID:R03005;PROTEIN_CLASS:2.7.7.1;SUPPORT_LEVEL:Experimental;REFERENCES:This study

5. NAD+ synthase, EC 6.3.1.5, 6.3.5.1
   ATP + NH3 + Deamido-NAD => NAD + PPi + AMP  (cytosol)
   Genes: smc00161
   Note: PROTEIN_ASSOCIATION:NadE;KEGG_RID:R00189;PROTEIN_CLASS:6.3.1.5;SUPPORT_LEVEL:Experimental;REFERENCES:This study

6. Nicotinate phosphoribosyltransferase, EC 2.4.2.11
   PPi + Nicotinate ribonucleotide <=> H+ + PRPP + Niacin  (cytosol)
   Genes: smc02276 or NonEssential
   Note: PROTEIN_ASSOCIATION:(PncB or NonEssential);KEGG_RID:R01724;PROTEIN_CLASS:6.3.4.21;SUPPORT_LEVEL:Predicted;REFERENCES:;The function of this gene is predicted based on homology.  It did not appear essential in this TnSeq data.  This was included to remove the accumulation of niacin from the rx02897 reaction, and PncB is therefore likely non-essential due to other fates of the niacin when this reaction is blocked.  A NonEssential gene has been added so that PncB is not essential in silico.

7. NAD+ kinase, EC 2.7.1.23
   ATP + NAD <=> NADP + ADP  (cytosol)
   Genes: smc01331
   Note: PROTEIN_ASSOCIATION:PpnK;KEGG_RID:R00104;PROTEIN_CLASS:2.7.1.23;SUPPORT_LEVEL:Experimental;REFERENCES:This study